One subsystem of SRR9274845.asm1 (Gibbons-Lab/2021_microbiome_course_data), a genome-scale metabolic model of an organism or community that the file does not name: 18 reactions and 23 genes.
The model file names no subsystems; reactions are grouped by the subsystem or pathway that their identifiers have in BiGG, VMH, KEGG or MetaCyc, so a group may be only a fragment of its pathway.

- Acetate + ATP ⇌ Acetyl-adenylate + Diphosphate in the cytosol. AADb, encoded by k141_62_7.
- Acetyl-adenylate + CoA ⇌ Acetyl-CoA + AMP in the cytosol. AADa, encoded by k141_62_7.
- Acetaldehyde + CoA + NAD+ ⇌ Acetyl-CoA + H+ + NADH in the cytosol. Acetaldehyde dehydrogenase (acetylating) (EC 1.2.1.10), encoded by k141_27_69 or k141_79_19. Rhea 23288, 23289; KEGG R00228; MetaNetX MNXR95210.
- Acetyl-CoA + Phosphate ⇌ Acetyl phosphate + CoA in the cytosol. Phosphotransacetylase (EC 2.3.1.8), encoded by k141_116_16 or k141_80_78 or k141_88_61. Rhea 19521, 19522; KEGG R00230; MetaNetX MNXR103319.
- Acetate + ATP ⇌ Acetyl phosphate + ADP in the cytosol. Acetate kinase (EC 2.7.2.1, 2.7.2.15), encoded by k141_86_43 or k141_88_62. Rhea 11352, 11353; KEGG R00315; MetaNetX MNXR95269.
- Acetate + Succinyl-CoA ⇌ Acetyl-CoA + Succinate in the cytosol. Succinyl-CoA:acetate CoA transferase (EC 2.8.3.18), encoded by k141_4_279. Rhea 35711, 35712; KEGG R10343; MetaNetX MNXR104636.
- Hydroxy ethyl Thiamin diphosphate + Lipoamide ⇌ S-Acetyldihydrolipoamide + Thiamine diphosphate in the cytosol. 2-alpha-Hydroxyethylthiamine diphosphate lipoamide, no gene assigned.
- Acetate + ATP + CoA → Acetyl-CoA + AMP + Diphosphate in the cytosol. Acetyl-CoA synthetase (EC 6.2.1.1), encoded by k141_62_7. Rhea 23176, 23177; KEGG R00235; MetaNetX MNXR95413.
- Acetol cytosol + H+ + NADPH → (S)-Propane-1,2-diol + NADP+ in the cytosol. Aldose reductase (acetol), encoded by k141_79_19. MetaNetX MNXR95789.
- D-Lactate + NAD+ ⇌ H+ + NADH + Pyruvate in the cytosol. D-lactate dehydrogenase (EC 1.1.1.28), encoded by k141_19_5. Rhea 16369, 16370; KEGG R00704; MetaNetX MNXR101037.
- D-3-Amino-isobutanoate + Pyruvate ⇌ 2-Methyl-3-oxopropanoate + L-Alanine in the cytosol. D3AIBT, no gene assigned.
- CoA + Pyruvate → Acetyl-CoA + Formate in the cytosol. Pyruvate formate lyase (EC 2.3.1.54), encoded by k141_82_60 or k141_86_84 or (k141_82_59 and k141_82_60) or (k141_86_83 and k141_86_84). Rhea 11844, 11845; KEGG R00212; MetaNetX MNXR102514.
- CoA + Flavodoxin (oxidized) - obsolete + H+ + Pyruvate → Acetyl-CoA + CO2 + Flavodoxin (reduced) - obsolete in the cytosol. Pyruvate flavodoxin oxidoreductase (EC 1.2.7.-, 1.2.7.1), encoded by k141_54_15 and k141_74_54. KEGG R10866; MetaNetX MNXR102515.
- ATP [cytosol] + H2O [cytosol] + Sodium [cytosol] → ADP [cytosol] + H+ [cytosol] + Sodium [extracellular space] + Phosphate [cytosol]. Sodium transport out via ABC system (EC 3.6.3.15, 3.6.3.7), encoded by k141_22_102 or (k141_90_4 and k141_90_5). Rhea 14633, 14634; MetaNetX MNXR101802.
- H+ + Oxaloacetate → CO2 + Pyruvate in the cytosol. Oxaloacetate decarboxylase (EC 1.1.1.38, 1.1.1.40, 4.1.1.3), encoded by k141_116_16 or k141_19_16 or (k141_112_29 and k141_19_16). Rhea 15641, 15642; KEGG R00217; MetaNetX MNXR102097.
- H+ [cytosol] + 2 Sodium [cytosol] + Oxaloacetate [cytosol] → CO2 [cytosol] + 2 Sodium [periplasm] + Pyruvate [cytosol]. Oxaloacetate decarboxylase sodium pump, encoded by k141_19_16 and k141_5_2. MetaNetX MNXR102098.
- Acetaldehyde + H+ + NADH ⇌ Ethanol + NAD+ in the cytosol. Alcohol dehydrogenase  reverse rxn  acetaldehyde   ethanol (EC 1.1.1.1, 1.1.1.71), encoded by k141_70_12. Rhea 25290, 25291; KEGG R00754; MetaNetX MNXR95725.
- Ethanol + NAD+ ⇌ Acetaldehyde + H+ + NADH in the cytosol. Alcohol dehydrogenase (ethanol) (EC 1.1.1.1, 1.1.1.71), encoded by k141_27_69 or k141_79_19. Rhea 25290, 25291; KEGG R00754; MetaNetX MNXR95725.

Subsystem: Pyruvate metabolism